One subsystem of Genome-scale model of Yarrowia lipolytica W29 (yhong075-sketch/iyali26_gem), a genome-scale metabolic model of Yarrowia lipolytica: 12 reactions and 11 genes.

1. D-fructose 1-phosphate D-glyceraldehyde-3-phosphate-lyase, EC 4.1.2.13, 4.1.2.19
   D-fructose 1-phosphate <=> D-glyceraldehyde + dihydroxyacetone phosphate + 2 H+_p+1  (cytoplasm)
   Genes: COBRAProtein267 [YALI1E30886g]

2. fructose-2,6-bisphosphate 2-phosphatase, EC 3.1.3.46
   H2O + beta-D-fructose 2,6-bisphosphate + 2 H+_p+1 => phosphate + D-fructose 6-phosphate  (cytoplasm)
   Genes: YALI1_E20885g [YALI1E20885g]

3. 6-phosphofructo-2-kinase, EC 2.7.1.105
   ATP + D-fructose 6-phosphate => 2 H+_p+1 + ADP + beta-D-fructose 2,6-bisphosphate  (cytoplasm)
   Genes: YALI1_F35542g [YALI1F35542g] or YALI1_D26610g [YALI1D26610g]

4. mannose-6-phosphate isomerase, EC 5.3.1.8
   D-mannose 6-phosphate <=> D-fructose 6-phosphate + 2 H+_p+1  (cytoplasm)
   Genes: YALI1_B23834g [YALI1B23834g]

5. mannitol dehydrogenase, EC 1.1.1.138
   NADP(+)_C21H28N7O17P3 + D-mannitol <=> H+_p+1 + NADPH + D-fructose  (cytoplasm)
   Genes: COBRAProtein951 [YALI1B21134g]

6. hexokinase (D-fructose:ATP), EC 2.7.1.1, 2.7.1.4
   ATP + D-fructose => 2 H+_p+1 + ADP + D-fructose 6-phosphate  (cytoplasm)
   Genes: COBRAProtein414 [YALI1B29133g]

7. D-sorbitol dehydrogenase (D-fructose producing), EC 1.1.1.14
   NAD + D-glucitol => NADH + D-fructose  (cytoplasm)
   Genes: COBRAProtein140 [YALI1E15452g]

8. hexokinase (D-mannose:ATP), EC 2.7.1.1, 2.7.1.2, 2.7.1.4, 2.7.1.60, 2.7.1.55, 2.7.1.7
   ATP + D-mannose => ADP + D-mannose 6-phosphate  (cytoplasm)
   Genes: COBRAProtein414 [YALI1B29133g]

9. phosphomannomutase, EC 5.4.2.8
   D-mannose 1-phosphate <=> D-mannose 6-phosphate  (cytoplasm)
   Genes: YALI1_D16290g [YALI1D16290g]

10. L-sorbitol dehydrogenase (L-sorbose-producing), EC 1.1.1.289
   NAD + L-glucitol => NADH + L-sorbose  (cytoplasm)
   Genes: COBRAProtein140 [YALI1E15452g]

11. mannose-1-phosphate guanylyltransferase, EC 2.7.7.13
   GTP + D-mannose 1-phosphate => 2 H+_p+1 + diphosphate + GDP-alpha-D-mannose  (cytoplasm)
   Genes: COBRAProtein485 [YALI1C08702g] or COBRAProtein486 [YALI1E18171g]

12. Dihydroxyacetone kinase, EC 2.7.1.29
   ATP + Dihydroxy-Acetone => 2 H+_p+1 + ADP + dihydroxyacetone phosphate  (cytoplasm)

Genes: YALI1_F35542g, YALI1_D26610g, COBRAProtein267, COBRAProtein140, YALI1_E20885g, COBRAProtein414, COBRAProtein485, COBRAProtein486, YALI1_B23834g, YALI1_D16290g, COBRAProtein951

Subsystem: Fructose and mannose metabolism